A KEGG organism pathway
Organism: Butyrate-producing bacterium SM4/1 (Prokaryotes > Bacteria > Clostridia > unclassified Eubacteriales)
Projected from a reference pathway through KEGG orthologs, so not all of it need apply to this organism.
Only part of this genome's gene assignments is listed here.

Reactions
  Ammonia => L-Glutamine. ATP + L-Glutamate + Ammonia <=> ADP + Orthophosphate + L-Glutamine (R00253, EC 6.3.1.2). Catalysed by glutamine synthetase: CL3_26270.

This pathway is Nitrogen metabolism - Butyrate-producing bacterium SM4/1.
KEGG pathway bprm00910
Class: Metabolism > Energy metabolism
